AGORA2 Bacillus thuringiensis serovar pondicheriensis BGSC 4BA1: Pyrimidine catabolism
Organism: Bacillus thuringiensis serovar pondicheriensis BGSC 4BA1
14 reactions and 12 genes.

reaction | equation | compartment | EC | gene rule | PMID
CSND: Cytosine Deaminase | cytosine + H2O + H+ → Ammonium + uracil | cytosol | 3.5.4.1 | BTHUR0010_RS21800 or BTHUR0010_RS21805 | -
PYNP2r: Pyrimidine-Nucleoside Phosphorylase (Uracil) | phosphate + Uridine ⇌ alpha-D-Ribose 1-phosphate + uracil | cytosol | 2.4.2.2, 2.4.2.3 | BTHUR0010_RS09025 or BTHUR0010_RS19760 | -
PYNP1r: pyrimidine nucleoside phosphorylase cytosine | cytosine + alpha-D-Ribose 1-phosphate ⇌ Cytidine + phosphate | cytosol | 2.4.2.2 | BTHUR0010_RS09025 or BTHUR0010_RS19760 | -
CYTD: Cytidine Deaminase | Cytidine + H2O + H+ → Ammonium + Uridine | cytosol | 3.5.4.5 | BTHUR0010_RS09030 or BTHUR0010_RS20830 | -
DCMPDA: DCMP Deaminase | dCMP + H2O + H+ ⇌ dUMP + Ammonium | cytosol | 3.5.4.12 | BTHUR0010_RS20965 | -
NTD1: 5-Nucleotidase (dUMP) | dUMP + H2O → Deoxyuridine + phosphate | cytosol | 3.1.3.5, 3.1.3.89 | BTHUR0010_RS19835 or BTHUR0010_RS16165 | -
DHORDnad: NAD dependent dihydoorotic acid dehydrogenase | (S)-dihydroorotate + NAD+ → H+ + NADH + Orotate | cytosol | - | 527029.3.4713_11.peg or 527029.3.4714_10.peg | -
DUTPDP: DUTP Diphosphatase | dUTP + H2O → dUMP + H+ + Diphosphate | cytosol | 3.6.1.-, 3.6.1.23, 3.6.1.9 | BTHUR0010_RS27255 | -
MCSNAH1r: 5-Methylcytosine aminohydrolase | 5-Methylcytosine + H2O + H+ → Ammonium + Thymine | cytosol | 3.5.4.1 | BTHUR0010_RS21800 or BTHUR0010_RS21805 | -
NTD2: 5-Nucleotidase (UMP) | H2O + UMP → phosphate + Uridine | cytosol | 3.1.3.5 | BTHUR0010_RS19835 or BTHUR0010_RS16165 | -
NTD3: 5-Nucleotidase (dCMP) | dCMP + H2O → Deoxycytidine + phosphate | cytosol | 3.1.3.5, 3.1.3.89 | BTHUR0010_RS19835 or BTHUR0010_RS16165 | -
DCYTD: Deoxycytidine Deaminase | Deoxycytidine + H2O + H+ → Deoxyuridine + Ammonium | cytosol | 3.5.4.5 | BTHUR0010_RS09030 or BTHUR0010_RS20830 | -
NTD4: 5-Nucleotidase (CMP) | CMP + H2O → Cytidine + phosphate | cytosol | 3.1.3.5, 3.1.3.91 | BTHUR0010_RS19835 or BTHUR0010_RS16165 | -
NTD5: 5-Nucleotidase (dTMP) | dTMP + H2O → phosphate + Thymidine | cytosol | 3.1.3.35, 3.1.3.5, 3.1.3.89 | BTHUR0010_RS16165 or BTHUR0010_RS19835 | -

Genes: BTHUR0010_RS21800, BTHUR0010_RS21805, BTHUR0010_RS09030, BTHUR0010_RS20830, BTHUR0010_RS20965, 527029.3.4713_11.peg, 527029.3.4714_10.peg, BTHUR0010_RS27255, BTHUR0010_RS19835, BTHUR0010_RS16165, BTHUR0010_RS09025, BTHUR0010_RS19760